Glycerolipid metabolism in an organism or community that the file does not name
Subsystem of 459_or_mb1_mdr_rdr_dp_mb2_lib_bz_fix (JorgeAEP/JorgeEspejel_MasterThesis), a genome-scale metabolic model of an organism or community that the file does not name. It holds 3 reactions and 12 genes.
The model file names no subsystems; reactions are grouped by the subsystem or pathway that their identifiers have in BiGG, VMH, KEGG or MetaCyc, so a group may be only a fragment of its pathway.

1. Alcohol dehydrogenase  glycerol  NADP, EC 1.1.1.2, 1.1.1.21, 1.1.1.372, 1.1.1.72
   D-Glyceraldehyde + H+ + NADPH <=> Glycerol + NADP+  (cytosol)
   Genes: FOINLA_01887 or FOINLA_04901 or FOINLA_07167

2. Dihydroxyacetone kinase, EC 2.7.1.29
   ATP + Dihydroxyacetone => ADP + Dihydroxyacetone phosphate + H+  (cytosol)
   Genes: FOINLA_00352 or FOINLA_01687 or FOINLA_06924

3. D-Glyceraldehyde dehydrogenase, EC 1.2.1.3
   D-Glyceraldehyde + H2O + NAD+ => (R)-Glycerate + 2 H+ + NADH  (cytosol)
   Genes: FOINLA_00408 or FOINLA_01002 or FOINLA_01757 or FOINLA_05134 or FOINLA_05312 or FOINLA_05563